Glutathione metabolism in Lacticaseibacillus casei
Subsystem of Lactobacillus casei strain DPC6800 (Tjmoutinho/Lactobacillus), a genome-scale metabolic model of Lacticaseibacillus casei. It holds 5 reactions and 6 genes.
The model file names no subsystems; reactions are grouped by the subsystem or pathway that their identifiers have in BiGG, VMH, KEGG or MetaCyc, so a group may be only a fragment of its pathway.

1. L-cysteinylglycine dipeptidase (rxn00650_c), EC 3.4.11.1, 3.4.11.2, 3.4.11.23
   H2O + Cys-Gly <-> Glycine + L-Cysteine  (cytosol)
   Genes: 1582__SBML_DOT/SBML_DOT__peg_._918 or (1582__SBML_DOT/SBML_DOT__peg_._2718 or 1582__SBML_DOT/SBML_DOT__peg_._766)

2. L-Glutamate:L-cysteine gamma-ligase (ADP-forming) (rxn00646_c), EC 6.3.2.2
   ATP + L-Glutamate + L-Cysteine -> ADP + Phosphate + H+ + gamma-Glutamylcysteine  (cytosol)
   Genes: 1582__SBML_DOT/SBML_DOT__peg_._1873

3. glutathione gamma-glutamylaminopeptidase (rxn00350_c), EC 2.3.2.2, 3.4.19.13
   L-Glutamate + Cys-Gly -> H2O + GSH  (cytosol)

4. Glutathione:hydrogen-peroxide oxidoreductase (rxn00205_c), EC 1.11.1.9
   H2O2 + 2 GSH -> 2 H2O + Oxidized glutathione  (cytosol)
   Genes: 1582__SBML_DOT/SBML_DOT__peg_._1319 or 1582__SBML_DOT/SBML_DOT__peg_._1319

5. Thiosulfate:thiol sulfurtransferase (rxn06060_c), EC 2.8.1.3
   2 GSH + H2S2O3 <-> H+ + Sulfite + Oxidized glutathione + H2S  (cytosol)
   Genes: 1582__SBML_DOT/SBML_DOT__peg_._2355

Genes: 1582__SBML_DOT/SBML_DOT__peg_._1873, 1582__SBML_DOT/SBML_DOT__peg_._918, 1582__SBML_DOT/SBML_DOT__peg_._2718, 1582__SBML_DOT/SBML_DOT__peg_._766, 1582__SBML_DOT/SBML_DOT__peg_._1319, 1582__SBML_DOT/SBML_DOT__peg_._2355